Exchange and demand reactions in Lacticaseibacillus rhamnosus
Subsystem of Lactobacillus rhamnosus strain Lrh16 (Tjmoutinho/Lactobacillus), a genome-scale metabolic model of Lacticaseibacillus rhamnosus. It holds 104 reactions.

Boundary reactions, extracellular, both ways: H+; L-methionine R-oxide; Pb; Glycine; L-alanylglycine; ala-L-Thr-L; ala-L-glu-L; Salicin; Cd2+; GLUM; D-Fructose; Glycerol-3-phosphate; H2O; Cu2+; D-Mannitol; Cys-Gly; GLCN; NH3; hexanesulfonate; Fe2+; Maltose; Glycerol; Gly-Met; Phosphate; L-Methionine; Choline sulfate; Zn2+; Choline; ala-L-asp-L; Sucrose; Melibiose; ethanesulfonate; Dulcose; Taurine; Gly-Phe; D-Serine; L-Serine; Xylose; D-Methionine; N-Acetyl-D-glucosamine; Butyro-betaine; Gly-Cys; Ursin; LACT; XAN; Gly-Gln; Riboflavin; Amylotriose; Sorbitol; D-Alanine; Mg; D-Mannose; Isethionate; butanesulfonate; L-Lysine; BET; Gly-Tyr; fe3; Na+; Mn2+; Co2+; ARSENOBETAINE; L-Methionine S-oxide; Hg2+; Ala-Leu; L-Cysteate; gly-asp-L; D-Glucose; MOPS; TRHL; crotonobetaine; Sulfoacetate; gly-pro-L; Maltohexaose; Gly-Leu; O2; gly-glu-L; methanesulfonate; Ala-Gln; Uracil; L-Glutamine; met-L-ala-L; gly-asn-L; K+; Ala-His; Thiamin; CELB; L-Inositol; CO2; Heme; L-Isoleucine; Menaquinone 7; Spermidine; Ca2+; Cl-; L-Tryptophan; L-Valine; ocdca; PAN; Folate; Sulfate; L-Arginine; Nicotinamide ribonucleotide.

Boundary reactions, cytosol, both ways: Biomass.